A KEGG organism pathway
Organism: Francisella tularensis subsp. novicida F6168 (Prokaryotes > Bacteria > other Gammaproteobacteria > Francisella)
Genes are placed on KEGG's reference pathway by orthology. The organism may not use every step.

Reactions:
Trinitrotoluene => 4-Hydroxylamino-2,6-dinitrotoluene. Trinitrotoluene + 2 NADPH + 2 H+ <=> 4-Hydroxylamino-2,6-dinitrotoluene + 2 NADP+ + H2O (R08014, EC 1.-.-.-). Catalysed by nitroreductase / dihydropteridine reductase: nfnB (AS84_492).
Trinitrotoluene => 4-Hydroxylamino-2,6-dinitrotoluene. Trinitrotoluene + 2 NADH + 2 H+ <=> 4-Hydroxylamino-2,6-dinitrotoluene + 2 NAD+ + H2O (R08017, EC 1.-.-.-). Catalysed by nitroreductase / dihydropteridine reductase: nfnB.
Trinitrotoluene => 2-Hydroxylamino-4,6-dinitrotoluene. Trinitrotoluene + 2 NADH + 2 H+ <=> 2-Hydroxylamino-4,6-dinitrotoluene + 2 NAD+ + H2O (R08042, EC 1.-.-.-). Catalysed by nitroreductase / dihydropteridine reductase: nfnB.

The pathway described above: Nitrotoluene degradation - Francisella tularensis subsp. novicida F6168
KEGG pathway ftd00633
Class: Metabolism > Xenobiotics biodegradation and metabolism
